Biosynthesis of type II polyketide products in Desulfurispirillum indicum (strain ATCC BAA-1389 / S5)
Subsystem of Path2Models BMID000000141389, a genome-scale metabolic model of Desulfurispirillum indicum (strain ATCC BAA-1389 / S5). It holds 1 reaction and 1 gene.
The model assigns no subsystems; reactions are grouped by the KEGG pathway of their KEGG reaction, so a group may be only a fragment of its pathway. Arrows are two-way because the pipeline did not curate directions.

1. FMNH2:NAD+ oxidoreductase, EC 1.5.1.-, 1.5.1.29, 1.5.1.39, 1.5.1.41, 1.5.1.42
   2 H(+) + NADH(2-) + flavin mononucleotide <-> FMNH2 + NAD(+)  (intracellular)
   Genes: MetaCyc_GHGZ_1438_MONOMER
   KEGG R05705